Carbon fixation in photosynthetic organisms in an organism or community that the file does not name
Subsystem of gapfilled_model (danielriosgarza/state_of_the_art_gapfilling), a genome-scale metabolic model of an organism or community that the file does not name. It holds 4 reactions.
The model file names no subsystems; reactions are grouped by the subsystem or pathway that their identifiers have in BiGG, VMH, KEGG or MetaCyc, so a group may be only a fragment of its pathway.

1. ATP:D-ribulose-5-phosphate 1-phosphotransferase, EC 2.7.1.19
   ATP + D-Ribulose5-phosphate <-> ADP + H+ + D-Ribulose 1,5-bisphosphate  (cytosol)

2. D-Ribulose 1,5-bisphosphate carboxy-lyase (dimerizing), EC 4.1.1.39
   H2O + CO2 + D-Ribulose 1,5-bisphosphate <-> 2 H+ + 2 3-Phosphoglycerate  (cytosol)

3. D-Fructose 6-phosphate:D-glyceraldehyde-3-phosphate glycolaldehyde, EC 2.2.1.1
   D-fructose-6-phosphate + Glyceraldehyde3-phosphate <-> D-Xylulose5-phosphate + D-Erythrose4-phosphate  (cytosol)

4. Sedoheptulose 1,7-bisphosphate D-glyceraldehyde-3-phosphate-lyase, EC 4.1.2.-, 4.1.2.13
   Sedoheptulose 1,7-bisphosphate <-> Glycerone-phosphate + D-Erythrose4-phosphate  (cytosol)